# Steroid degradation - Sphingopyxis sp. 113P3
KEGG pathway sphp00984
Organism: Sphingopyxis sp. 113P3 (Prokaryotes > Bacteria > Alphaproteobacteria > Sphingopyxis)
The steps and any description are KEGG's general ones. This genome's genes are matched to them by orthology.
Class: Metabolism > Xenobiotics biodegradation and metabolism

Reactions:
(2E)-3-[(3aS,4S,5R,7aS)-5-Hydroxy-7a-methyl-1-oxooctahydro-1H-inden-4-yl]prop-2-enoyl-CoA => 3-[(3aS,4S,5R,7aS)-5-Hydroxy-7a-methyl-1-oxooctahydro-1H-inden-4-yl]-3-hydroxypropanoyl-CoA. (2E)-3-[(3aS,4S,5R,7aS)-5-Hydroxy-7a-methyl-1-oxooctahydro-1H-inden-4-yl]prop-2-enoyl-CoA + H2O <=> 3-[(3aS,4S,5R,7aS)-5-Hydroxy-7a-methyl-1-oxooctahydro-1H-inden-4-yl]-3-hydroxypropanoyl-CoA (R13477, EC 4.2.1.-). Catalysed by enoyl-CoA hydratase: LH20_19480.
3-[(3aS,4S,5R,7aS)-5-Hydroxy-7a-methyl-1-oxooctahydro-1H-inden-4-yl]-3-oxopropanoyl-CoA => Acetyl-CoA + (3aS,4S,5R,7aS)-5-Hydroxy-7a-methyl-1-oxooctahydro-1H-indene-4-carboxyl-CoA. 3-[(3aS,4S,5R,7aS)-5-Hydroxy-7a-methyl-1-oxooctahydro-1H-inden-4-yl]-3-oxopropanoyl-CoA + CoA <=> (3aS,4S,5R,7aS)-5-Hydroxy-7a-methyl-1-oxooctahydro-1H-indene-4-carboxyl-CoA + Acetyl-CoA (R13479, EC 2.3.1.16). Catalysed by acetyl-CoA acyltransferase: LH20_00795, LH20_01090, LH20_02080, LH20_22115.
9-Carboxy-6-methyl-3,7-dioxononanoyl-CoA => Acetyl-CoA + 7-Carboxy-4-methyl-5-oxoheptanoyl-CoA. 9-Carboxy-6-methyl-3,7-dioxononanoyl-CoA + CoA <=> 7-Carboxy-4-methyl-5-oxoheptanoyl-CoA + Acetyl-CoA (R13483, EC 2.3.1.16). Catalysed by acetyl-CoA acyltransferase: LH20_00795, LH20_01090, LH20_02080, LH20_22115.
(25R)-3-Oxocholest-4-en-26-oyl-CoA <=> (25S)-3-Oxocholest-4-en-26-oyl-CoA (R13462, EC 5.1.99.4). Catalysed by alpha-methylacyl-CoA racemase: LH20_12730, LH20_19615.
3,24-Dioxocholest-4-en-26-oyl-CoA => Propanoyl-CoA + 3-Oxochol-4-en-24-oyl-CoA. 3,24-Dioxocholest-4-en-26-oyl-CoA + CoA <=> 3-Oxochol-4-en-24-oyl-CoA + Propanoyl-CoA (R13467, EC 2.3.1.16). Catalysed by acetyl-CoA acyltransferase: LH20_00795, LH20_01090, LH20_02080, LH20_22115.
3,22-Dioxochol-4-en-24-oyl-CoA => Acetyl-CoA + 3-Oxopregnene-20-carboxyl-CoA. 3,22-Dioxochol-4-en-24-oyl-CoA + CoA <=> 3-Oxopregnene-20-carboxyl-CoA + Acetyl-CoA (R13471, EC 2.3.1.16). Catalysed by acetyl-CoA acyltransferase: LH20_00795, LH20_01090, LH20_02080, LH20_22115.
